A KEGG organism pathway
Organism: Pandoraea pnomenusa DSM 16536 (Prokaryotes > Bacteria > Betaproteobacteria > Pandoraea)
The steps and any description are KEGG's general ones. This genome's genes are matched to them by orthology.

## Interactions and regulation (reference wiring, genes placed by orthology)
* LV28_06055 [fhaB]/LV28_19315 [fhaB] is linked to Glycolipid (relation type not given).

## Genes
* LV28_03240: hypothetical protein [K07347]
* LV28_21840: hypothetical protein [K12973; EC 2.3.1.251]
* LV28_06055: hypothetical protein [K15125]
* LV28_19315: hypothetical protein [K15125]

This pathway is Pertussis - Pandoraea pnomenusa DSM 16536.
KEGG pathway ppnm05133
Class: Human Diseases > Infectious disease: bacterial

Pertussis, also known as whooping cough, is an acute respiratory infectious disease caused by a bacteria called Bordetella Pertussis. The characteristic symptoms are paroxysmal cough, inspiratory wheezing and post-tussive vomiting. Following the inhalation of respiratory secretions from an infected individual, bacteria enter the upper respiratory tract and adhere to epithelial cells. Several adhesion factors have been implicated: the filamentous hemagglutinin (FHA), fimbriae, and pertactin (Prn). Pertussis toxin (Ptx) and adenylate cyclase toxin (ACT) have been identified so far as major protein toxins of B. pertussis. PTX is a hexameric AB5-type exotoxin. Catalytic A subunit catalyzes the ADP-ribosylation of the Gi subunits of the heterotrimeric G protein, then inhibits multiple downstream pathways. ACT is able to penetrate the cytoplasmic membrane of host cells and becomes activated through the cleavage and the binding of calmodulin (CaM). Activated ACT converts ATP to cyclic AMP and subverts cellular signaling pathways.
